# Oxidative phosphorylation - Formosa sp. Hel3_A1_48
KEGG pathway foh00190
Organism: Formosa sp. Hel3_A1_48 (Prokaryotes > Bacteria > Bacteroidota > Formosa)
The steps and any description are KEGG's general ones. This genome's genes are matched to them by orthology.
Class: Metabolism > Energy metabolism

Reactions
- Succinate + Quinone => Fumarate + Hydroquinone. Quinone + Succinate <=> Hydroquinone + Fumarate (R02164, EC 1.3.5.1). Catalysed by succinate dehydrogenase flavoprotein subunit: FORMA_09200; succinate dehydrogenase iron-sulfur subunit: FORMA_09210; succinate dehydrogenase cytochrome b subunit: FORMA_09190.

Other genes on the map
- FORMA_10880: protoheme IX farnesyltransferase [K02257; EC 2.5.1.141]
- FORMA_10860: cytochrome oxidase subunit III [K02276; EC 7.1.1.9]
- FORMA_10870: cytochrome oxidase subunit III [K02276; EC 7.1.1.9]
- FORMA_13820: cytochrome C oxidase polypeptide I [K02274; EC 7.1.1.9]
- FORMA_13810: cytochrome C oxidase polypeptide II [K02275; EC 7.1.1.9]
- FORMA_01720: cytochrome oxidase assembly protein [K02259; EC 1.17.99.9]
- FORMA_12470: ATP F0F1 synthase subunit alpha [K02111; EC 7.1.2.2, 7.2.2.1]
- FORMA_12860: ATP synthase beta chain [K02112; EC 7.1.2.2, 7.2.2.1]
- FORMA_12480: ATP F0F1 synthase subunit gamma [K02115]
- FORMA_12460: ATP synthase subunit delta [K02113]
- FORMA_12850: ATP synthase epsilon chain [K02114]
- FORMA_12430: ATP synthase F0 subunit A [K02108]
- FORMA_12450: ATP F0F1 synthase subunit B [K02109]
- FORMA_12440: ATP synthase subunit C [K02110]
- FORMA_08970: polyphosphate kinase [K22468; EC 2.7.4.34]
- FORMA_08980: polyphosphate kinase [K22468; EC 2.7.4.34]

Modules complete in this genome
- Cytochrome c oxidase, prokaryotes (M00155)
- F-type ATPase, prokaryotes and chloroplasts (M00157)
